Pathway: Streptomycin biosynthesis - Picosynechococcus sp. PCC 73109
KEGG pathway syv00521
Organism: Picosynechococcus sp. PCC 73109 (Prokaryotes > Bacteria > Cyanobacteriota > Picosynechococcus)
Derived from the reference map by orthology, which does not show that the pathway is active here.
Only part of this genome's gene assignments is listed here.
Class: Metabolism > Biosynthesis of other secondary metabolites

Streptomycin is an aminocyclitol-aminoglycoside antibiotic produced by Streptomyces griseus. Streptomycin consists of aminocyclitol (streptidine), 6-deoxyhexose (streptose), and N-methyl-L-glucosamine moieties, which are formed by independent biosynthetic pathways. All of the moieties are derived from D-glucose. The streptidine moiety is synthesized via myo-inositol, which is then oxidized at C-1 and transaminated to give scyllo-inosamine. After phosphorylation, the compound is transamidinated by arginine. The same procedure is repeated at the C-3 position. The streptose moiety is made from D-glucose via a dTDP-glucose pathway. The exact biosynthetic route for the N-methyl-L-glucosamine moiety is unknown, though the biosynthetic gene cluster have been proposed.

Reactions
1D-myo-Inositol 3-phosphate => myo-Inositol. 1D-myo-Inositol 3-phosphate + H2O <=> myo-Inositol + Orthophosphate (R01187, EC 3.1.3.25). Catalysed by myo-inositol-1(or 4)-monophosphatase: AWQ23_03275, AWQ23_03680.
D-Glucose => D-Glucose 6-phosphate. ATP + D-Glucose <=> ADP + D-Glucose 6-phosphate (R00299, EC 2.7.1.2). Catalysed by glucokinase: AWQ23_12150.
